Zea_mays_SEED_model (dengxiao01/model_contorl): oleate biosynthesis I (plants)
Organism: Zea mays
5 reactions and 18 genes.
The model file names no subsystems; reactions are grouped by the subsystem or pathway that their identifiers have in BiGG, VMH, KEGG or MetaCyc, so a group may be only a fragment of its pathway.

reaction | equation | compartment | EC | gene rule | PMID
acyl coa transferase (c18:1(c9)) | ATP + CoA + Oleate -> PPi + AMP + H+ + cis-octadec-9-enoyl-coa | endoplasmic_Reticulum_0 | 6.2.1.3 | LOC100281457 [GRMZM5G812228_T03] or LOC103640823 [GRMZM2G118286_T01] or LOC103654554 [GRMZM2G117064_T01] or LOC103632349 [GRMZM5G861300_T01] or LOC100281538 [GRMZM2G176546_T01] or LOC100281785 [GRMZM2G104847_T01] or LOC100285568 [GRMZM2G079236_T01] or LOC100383523 [GRMZM2G152127_T01] or LOC103632349 [GRMZM2G002614_T01] or LOC100281546 [GRMZM2G059381_T01] | -
acyl coa transferase (c18:1(c9)) | ATP + CoA + Oleate -> PPi + AMP + H+ + cis-octadec-9-enoyl-coa | peroxisome_0 | 6.2.1.3 | LOC100281457 [GRMZM5G812228_T03] or LOC103640823 [GRMZM2G118286_T01] or LOC103654554 [GRMZM2G117064_T01] or LOC103632349 [GRMZM5G861300_T01] or LOC100281538 [GRMZM2G176546_T01] or LOC100281785 [GRMZM2G104847_T01] or LOC100285568 [GRMZM2G079236_T01] or LOC100383523 [GRMZM2G152127_T01] or LOC103632349 [GRMZM2G002614_T01] or LOC100281546 [GRMZM2G059381_T01] | -
RXN-7903 | O2 + Stearoyl-[acyl-carrier protein] + Reduced-ferredoxins <-> 2 H2O + O-(S-(9Z)-octadecenoylpantetheine-4'-phosphoryl)-L-serine residue + Oxidized-ferredoxins | stroma_0 | 1.14.19.2 | LOC100272745 [GRMZM2G027673_T01] or LOC100192652 [GRMZM2G180399_T01] or LOC100191672 [GRMZM5G852502_T01] or AC215690.3_FGT002 or LOC100194244 [GRMZM2G026793_T01] | -
oleoyl acyl carrier protein hydrolase d0 | H2O + H+ + O-(S-(9Z)-octadecenoylpantetheine-4'-phosphoryl)-L-serine residue <-> Oleate + ACP | stroma_0 | 3.1.2.14 | LOC103638097 [GRMZM5G829544_T01] or LOC100284999 [GRMZM2G079308_T01] or LOC100283590 [GRMZM2G007489_T01] or LOC100191192 [GRMZM2G143955_T01] | -
acyl coa transferase (c18:1(c9)) | ATP + CoA + Oleate -> PPi + AMP + H+ + cis-octadec-9-enoyl-coa | stroma_0 | 6.2.1.3 | LOC100281457 [GRMZM5G812228_T03] or LOC103640823 [GRMZM2G118286_T01] or LOC103654554 [GRMZM2G117064_T01] or LOC103632349 [GRMZM5G861300_T01] or LOC100281538 [GRMZM2G176546_T01] or LOC100281785 [GRMZM2G104847_T01] or LOC100285568 [GRMZM2G079236_T01] or LOC100383523 [GRMZM2G152127_T01] or LOC103632349 [GRMZM2G002614_T01] or LOC100281546 [GRMZM2G059381_T01] | -